One subsystem of I46 (AGStecher/OMM12-Resource), a genome-scale metabolic model of [Clostridium] innocuum: 4 reactions and 5 genes.

1. Carbon-dioxide:ammonia ligase (ADP-forming,carbamate-phosphorylating), EC 6.3.4.16, 2.7.2.5
   H2O + CO2 + NH3 + 2 ATP → Phosphate + 3 H+ + 2 ADP + Carbamoylphosphate  (cytosol)
   Genes: QQR25984_1 or QQR25990_1

2. Carbamoyl-phosphate:L-ornithine carbamoyltransferase, EC 2.1.3.3
   Carbamoylphosphate + Ornithine → Phosphate + H+ + Citrulline  (cytosol)
   Genes: QQR26049_1

3. L-Citrulline:L-aspartate ligase (AMP-forming), EC 6.3.4.5
   ATP + Citrulline + L-Aspartate → PPi + 2 H+ + AMP + L-Argininosuccinate  (cytosol)
   Genes: QQR26043_1

4. 2-(Nomega-L-arginino)succinate arginine-lyase (fumarate-forming), EC 4.3.2.1
   L-Argininosuccinate ⇌ Fumarate + L-Arginine  (cytosol)
   Genes: QQR26044_1

Genes: QQR25984_1, QQR25990_1, QQR26044_1, QQR26049_1, QQR26043_1

Subsystem: urea cycle